One subsystem of iYL1228 strain model KP9722, a genome-scale metabolic model of Klebsiella pneumoniae strain KP9722: 33 reactions and 39 genes.

1. Acetylornithine deacetylase, EC 3.5.1.14, 3.5.1.16
   N2-Acetyl-L-ornithine + H2O → Acetate + Ornithine  (cytosol)
   Genes: argE

2. Ornithine carbamoyltransferase, EC 2.1.3.3
   Carbamoyl phosphate + Ornithine ⇌ L-Citrulline + H+ + Phosphate  (cytosol)
   Genes: argI

3. Argininosuccinate synthase, EC 6.3.4.5
   L-Aspartate + ATP C10H12N5O13P3 + L-Citrulline → AMP C10H12N5O7P + N(omega)-(L-Arginino)succinate + H+ + Diphosphate  (cytosol)
   Genes: argG or argH

4. Argininosuccinate lyase, EC 4.3.2.1
   N(omega)-(L-Arginino)succinate ⇌ L-Arginine + Fumarate  (cytosol)
   Genes: argG or argH

5. Arginine succinyltransferase, EC 2.3.1.109
   L-Arginine + Succinyl-CoA → CoA + H+ + N2-Succinyl-L-arginine  (cytosol)
   Genes: astA or KPN_01494

6. Succinylarginine dihydrolase, EC 3.5.3.23
   2 H2O + 2 H+ + N2-Succinyl-L-arginine → CO2 + 2 Ammonium + N2-Succinyl-L-ornithine  (cytosol)
   Genes: KPN_01496 or astB

7. Succinylornithine transaminase, EC 2.6.1.81
   2-Oxoglutarate + N2-Succinyl-L-ornithine → L-Glutamate + N2-Succinyl-L-glutamate 5-semialdehyde  (cytosol)
   Genes: argD or KPN_01493 or argD

8. N-acetylglutamate synthase, EC 2.3.1.1
   Acetyl-CoA + L-Glutamate → N-Acetyl-L-glutamate + CoA + H+  (cytosol)
   Genes: argA

9. Acetylglutamate kinase, EC 2.7.2.8
   N-Acetyl-L-glutamate + ATP C10H12N5O13P3 → N-Acetyl-L-glutamyl 5-phosphate + ADP C10H12N5O10P2  (cytosol)
   Genes: argB

10. N-acetyl-g-glutamyl-phosphate reductase, EC 1.2.1.38
   N-Acetyl-L-glutamate 5-semialdehyde + NADP+ + Phosphate ⇌ N-Acetyl-L-glutamyl 5-phosphate + H+ + NADPH  (cytosol)
   Genes: argC

11. Acetylornithine transaminase, EC 2.6.1.11
   N2-Acetyl-L-ornithine + 2-Oxoglutarate ⇌ N-Acetyl-L-glutamate 5-semialdehyde + L-Glutamate  (cytosol)
   Genes: argD or KPN_01493 or argD

12. N-acetylornithine deacetylase
   N-Acetyl-L-glutamate 5-semialdehyde + H2O → Acetate + L-Glutamate 5-semialdehyde  (cytosol)
   Genes: argE

13. L-glutamate 5-semialdehyde dehydratase (spontaneous)
   L-Glutamate 5-semialdehyde → 1-Pyrroline-5-carboxylate + H2O + H+  (cytosol)
   Genes: KPN_SPONT

14. 1-pyrroline-5-carboxylate dehydrogenase, EC 1.2.1.88, 1.5.1.12
   1-Pyrroline-5-carboxylate + 2 H2O + NAD+ → L-Glutamate + H+ + NADH  (cytosol)
   Genes: putA

15. Glutamate 5-kinase, EC 2.7.2.11
   ATP C10H12N5O13P3 + L-Glutamate → ADP C10H12N5O10P2 + L-Glutamate 5-phosphate  (cytosol)
   Genes: proB

16. Glutamate-5-semialdehyde dehydrogenase, EC 1.2.1.41
   L-Glutamate 5-phosphate + H+ + NADPH → L-Glutamate 5-semialdehyde + NADP+ + Phosphate  (cytosol)
   Genes: proA

17. Pyrroline-5-carboxylate reductase, EC 1.5.1.2
   1-Pyrroline-5-carboxylate + 2 H+ + NADPH → NADP+ + L-Proline  (cytosol)
   Genes: proC

18. Proline dehydrogenase, EC 1.5.-.-, 1.5.99.8
   FAD + L-Proline → 1-Pyrroline-5-carboxylate + FADH2 + H+  (cytosol)
   Genes: putA

19. Ornithine Decarboxylase, EC 4.1.1.17
   H+ + Ornithine → CO2 + Putrescine  (cytosol)
   Genes: speC

20. Putrescine Transaminase, EC 2.6.1.29, 2.6.1.82
   2-Oxoglutarate + Putrescine → 4-Aminobutanal + L-Glutamate  (cytosol)
   Genes: ygjG

21. Aminobutyraldehyde dehydrogenase, EC 1.2.1.-, 1.2.1.19, 1.2.1.3
   4-Aminobutanal + H2O + NAD+ → 4-Aminobutanoate + 2 H+ + NADH  (cytosol)
   Genes: ydcW

22. 4-aminobutyrate transaminase, EC 2.6.1.19
   4-Aminobutanoate + 2-Oxoglutarate → L-Glutamate + Succinic semialdehyde  (cytosol)
   Genes: gabT or KPN_03825

23. Succinate-semialdehyde dehydrogenase (NADP), EC 1.2.1.16, 1.2.1.79
   H2O + NADP+ + Succinic semialdehyde → 2 H+ + NADPH + Succinate  (cytosol)
   Genes: gabD or KPN_04772

24. Spermidine synthase, EC 2.5.1.16
   S-Adenosylmethioninamine + Putrescine → 5-Methylthioadenosine + H+ + Spermidine  (cytosol)
   Genes: speE

25. Methylthioadenosine nucleosidase, EC 3.2.2.16, 3.2.2.9
   5-Methylthioadenosine + H2O → 5-Methylthio-D-ribose + Adenine  (cytosol)
   Genes: pfs

26. Glutathionylspermidine synthetase, EC 6.3.1.8, 6.3.1.9
   ATP C10H12N5O13P3 + Reduced glutathione + Spermidine → ADP C10H12N5O10P2 + Glutathionylspermidine + H+ + Phosphate  (cytosol)
   Genes: gss

27. Glutathionylspermidine amidase, EC 3.5.1.-, 3.5.1.78
   Glutathionylspermidine + H2O → Reduced glutathione + Spermidine  (cytosol)
   Genes: gss

28. Adenosylmethionine decarboxylase, EC 4.1.1.50
   S-Adenosyl-L-methionine + H+ → S-Adenosylmethioninamine + CO2  (cytosol)
   Genes: speD

29. Agmatinase, EC 3.5.3.11
   Agmatine + H2O → Putrescine + Urea CH4N2O  (cytosol)
   Genes: speB

30. Aminopeptidase (pro-gly)
   H2O + L-Prolinylglycine → Glycine + L-Proline  (cytosol)
   Genes: pepN or pepB or pepD or pepA

31. Arginine decarboxylase, EC 4.1.1.19
   L-Arginine + H+ → Agmatine + CO2  (periplasm)
   Genes: speA

32. Carbamoyl-phosphate synthase (glutamine-hydrolysing), EC 6.3.5.5
   2 ATP C10H12N5O13P3 + L-Glutamine + H2O + Bicarbonate → 2 ADP C10H12N5O10P2 + Carbamoyl phosphate + L-Glutamate + 2 H+ + Phosphate  (cytosol)
   Genes: carA or carB

33. Succinylglutamate desuccinylase, EC 3.5.1.96
   H2O + N2-Succinyl-L-glutamate → L-Glutamate + Succinate  (cytosol)
   Genes: astE or KPN_01497

Genes: gabT, KPN_03825, ydcW, argB, argA, argE, argD, KPN_01493, speD, speB, argC, pepN, pepB, pepD, pepA, speA, argG, argH, astA, KPN_01494, carA, carB, KPN_SPONT, proA, proB, gss, pfs, argI, speC, putA, proC, ygjG, KPN_01496, astB, astE, KPN_01497, speE, gabD, KPN_04772

Subsystem: Arginine and Proline Metabolism